AGORA2 Staphylococcus aureus M0055: Galactose metabolism
Organism: Staphylococcus aureus M0055
9 reactions and 6 genes.

- H2O + Lactose 6-phosphate ⇌ 6-Phospho-D-galactose + D-glucose in the cytosol. 6-phospho-beta-galactosidase (EC 3.2.1.85), no gene assigned.
- H2O + Lactose 6-phosphate ⇌ 6-Phospho-D-galactose + beta D-glucose in the cytosol. 6-phospho-beta-galactosidase (EC 3.2.1.85), encoded by UEW_RS14560.
- 6-Phospho-D-galactose ⇌ D-Tagatose 6-phosphate in the cytosol. galactose-6-phosphate isomerase (EC 5.3.1.26), no gene assigned.
- Galactitol 1-phosphate + NAD+ ⇌ H+ + NADH + D-Tagatose 6-phosphate in the cytosol. Galactitol-1-phosphate dehydrogenase (EC 1.1.1.251), encoded by UEW_RS03995.
- ATP + D-Galactose → ADP + D-galactopyranose 1-phosphate + H+ in the cytosol. Galactokinase (EC 2.7.1.6), no gene assigned.
- D-galactopyranose 1-phosphate + UDPglucose ⇌ D-Glucose 1-phosphate + UDP-D-galactose(2-) in the cytosol. UDPglucose-Hexose-1-Phosphate Uridylyltransferase (EC 2.7.7.12), no gene assigned.
- D-Glucose 1-phosphate + H+ + UTP ⇌ Diphosphate + UDPglucose in the cytosol. UTP-Glucose-1-Phosphate Uridylyltransferase (EC 2.7.7.9), encoded by UEW_RS16225.
- UDPglucose ⇌ UDP-D-galactose(2-) in the cytosol. UDPglucose 4-Epimerase (EC 5.1.3.2), encoded by UEW_RS03395 or UEW_RS03575.
- D-Tagatose 1,6-biphosphate ⇌ Dihydroxyacetone phosphate + Glyceraldehyde 3-phosphate in the cytosol. Tagatose-bisphosphate aldolase (EC 4.1.2.40), encoded by UEW_RS14575.